Cardiolipin Biosynthesis CL(14:0/i-15:0/23:0/24:0) (SMP0203419)

Organism: Homo sapiens
Category: Metabolite Pathway / Metabolic

Summary:
Cardiolipin (CL) is an important component of the inner mitochondrial membrane where it constitutes about 20% of the total lipid composition. It is essential for the optimal function of numerous enzymes that are involved in mitochondrial energy metabolism (Wikipedia). Cardiolipin biosynthesis occurs mainly in the mitochondria, but there also exists an alternative synthesis route for CDP-diacylglycerol that takes place in the endoplasmic reticulum. This second route may supplement this pathway. All membrane-localized enzymes are coloured dark green in the image. First, dihydroxyacetone phosphate (or glycerone phosphate) from glycolysis is used by the cytosolic enzyme glycerol-3-phosphate dehydrogenase [NAD(+)] to synthesize sn-glycerol 3-phosphate. Second, the mitochondrial outer membrane enzyme glycerol-3-phosphate acyltransferase esterifies an acyl-group to the sn-1 position of sn-glycerol 3-phosphate to form 1-acyl-sn-glycerol 3-phosphate (lysophosphatidic acid or LPA). Third, the enzyme 1-acyl-sn-glycerol-3-phosphate acyltransferase converts LPA into phosphatidic acid (PA or 1,2-diacyl-sn-glycerol 3-phosphate) by esterifying an acyl-group to the sn-2 position of the glycerol backbone. PA is then transferred to the inner mitochondrial membrane to continue cardiolipin synthesis. Fourth, magnesium-dependent phosphatidate cytidylyltransferase catalyzes the conversion of PA into CDP-diacylglycerol. Fifth, CDP-diacylglycerol--glycerol-3-phosphate 3-phosphatidyltransferase synthesizes phosphatidylglycerophosphate (PGP). Sixth, phosphatidylglycerophosphatase and protein-tyrosine phosphatase dephosphorylates PGP to form phosphatidylglycerol (PG). Last, cardiolipin synthase catalyzes the synthesis of cardiolipin by transferring a phosphatidyl group from a second CDP-diacylglycerol to PG. It requires a divalent metal cation cofactor.

References:
PMID 16678169, PMID 21173190, PMID 22409430, PMID 16460752, PMID 24549054, PMID 7772607, PMID 14702039, PMID 17974005